# Glycerolipid metabolism - Bacillus mycoides KBAB4
KEGG pathway bwe00561
Organism: Bacillus mycoides KBAB4 (Prokaryotes > Bacteria > Bacilli > Bacillus)
The steps and any description are KEGG's general ones. This genome's genes are matched to them by orthology.
Class: Metabolism > Lipid metabolism

Acylglycerol degradation (module M00098, partly present):
1. Triacylglycerol => 1,2-Diacyl-sn-glycerol. Triacylglycerol + H2O <=> 1,2-Diacyl-sn-glycerol + Fatty acid (R02250, EC 3.1.1.3). Catalysed by triacylglycerol lipase: BcerKBAB4_2527, BcerKBAB4_4704.
2. 1,2-Diacyl-sn-glycerol => 1-Acylglycerol. 1,2-Diacyl-sn-glycerol + H2O <=> 1-Acylglycerol + Fatty acid (R02687, EC 3.1.1.3). Catalysed by triacylglycerol lipase: BcerKBAB4_2527, BcerKBAB4_4704.
3. 1-Acylglycerol => Glycerol. Reaction R01351. No gene is listed for this step.

Further reactions:
- 1-Acyl-sn-glycerol 3-phosphate => Phosphatidate. Phosphatidate + CoA <=> 1-Acyl-sn-glycerol 3-phosphate + Acyl-CoA (R02241, EC 2.3.1.51). Catalysed by 1-acyl-sn-glycerol-3-phosphate acyltransferase: BcerKBAB4_2065, BcerKBAB4_0192.
- Glycerol => sn-Glycerol 3-phosphate. ATP + Glycerol <=> ADP + sn-Glycerol 3-phosphate (R00847, EC 2.7.1.30). Catalysed by glycerol kinase: BcerKBAB4_0948.
- Acyl phosphate + sn-Glycerol 3-phosphate => 1-Acyl-sn-glycerol 3-phosphate. Acyl phosphate + sn-Glycerol 3-phosphate <=> 1-Acyl-sn-glycerol 3-phosphate + Orthophosphate (R12241, EC 2.3.1.275). Catalysed by acyl phosphate:glycerol-3-phosphate acyltransferase: BcerKBAB4_3291.
- 1,2-Diacyl-sn-glycerol => Phosphatidate. ATP + 1,2-Diacyl-sn-glycerol <=> ADP + Phosphatidate (R02240, EC 2.7.1.107). Catalysed by diacylglycerol kinase (ATP): BcerKBAB4_0303.
- 1,2-Diacyl-sn-glycerol => 3-D-Glucosyl-1,2-diacylglycerol. UDP-glucose + 1,2-Diacyl-sn-glycerol <=> UDP + 3-D-Glucosyl-1,2-diacylglycerol (R02689, EC 2.4.1.315). Catalysed by processive 1,2-diacylglycerol beta-glucosyltransferase: BcerKBAB4_0428.
- 3-D-Glucosyl-1,2-diacylglycerol => Diglucosyldiacylglycerol. 3-D-Glucosyl-1,2-diacylglycerol + UDP-glucose <=> Diglucosyldiacylglycerol + UDP (R04377, EC 2.4.1.315). Catalysed by processive 1,2-diacylglycerol beta-glucosyltransferase: BcerKBAB4_0428.
- Diglucosyldiacylglycerol => Glycerophosphoglycoglycerolipid. Phosphatidylglycerol + Diglucosyldiacylglycerol <=> 1,2-Diacyl-sn-glycerol + Glycerophosphoglycoglycerolipid (R05081, EC 2.7.8.20). Catalysed by lipoteichoic acid synthase: BcerKBAB4_2740, BcerKBAB4_5024, BcerKBAB4_3535, BcerKBAB4_1340.
- alpha-Kojibiosyldiacylglycerol => Glycerophosphoglycoglycerolipid. Phosphatidylglycerol + alpha-Kojibiosyldiacylglycerol <=> 1,2-Diacyl-sn-glycerol + Glycerophosphoglycoglycerolipid (R10849, EC 2.7.8.20). Catalysed by lipoteichoic acid synthase: BcerKBAB4_2740, BcerKBAB4_5024, BcerKBAB4_3535, BcerKBAB4_1340.
- Glycerone => Glycerone phosphate. ATP + Glycerone <=> ADP + Glycerone phosphate (R01011, EC 2.7.1.29). Catalysed by triose/dihydroxyacetone kinase / FAD-AMP lyase (cyclizing): BcerKBAB4_0875.
- D-Glyceraldehyde <=> D-Glycerate. D-Glyceraldehyde + NAD+ + H2O <=> D-Glycerate + NADH + H+ (R01752, EC 1.2.1.3). Catalysed by aldehyde dehydrogenase (NAD+): BcerKBAB4_3257, BcerKBAB4_1200, BcerKBAB4_2634.
- D-Glycerate => 2-Phospho-D-glycerate. D-Glycerate + ATP <=> 2-Phospho-D-glycerate + ADP (R08572, EC 2.7.1.165). Catalysed by glycerate 2-kinase: BcerKBAB4_0147.
- Acyl-[acyl-carrier protein] => Acyl phosphate. Acyl-[acyl-carrier protein] + Orthophosphate <=> Acyl phosphate + Acyl-carrier protein (R12240, EC 2.3.1.274). Catalysed by phosphate acyltransferase: BcerKBAB4_3676.
